KBase model GCF_000017005.1: genome-scale metabolic model of Streptococcus gordonii str. Challis substr. CH1

The model has 1023 reactions, 948 metabolites and 567 genes. Metabolites by compartment: cytosol 866, extracellular space 82.
The model file names no subsystems; reactions are grouped by the subsystem or pathway that their identifiers have in BiGG, VMH, KEGG or MetaCyc, so a group may be only a fragment of its pathway.

Subsystems (reactions, genes):
- Reactions with no subsystem: 232, 167
- Glycerophospholipid metabolism: 105, 13
- Exchange and demand reactions: 84, 0
- Pyrimidine metabolism: 51, 37
- Transport: 48, 34
- Purine metabolism: 46, 33
- Transport, Inner Membrane: 31, 40
- Porphyrin and chlorophyll metabolism: 20, 4
- Glycolysis / Gluconeogenesis: 19, 23
- Phenylalanine, tyrosine and tryptophan biosynthesis: 19, 19
- Fatty acid biosynthesis: 18, 7
- Folate biosynthesis: 15, 8
- Cysteine and methionine metabolism: 15, 11
- Histidine metabolism: 15, 16
- Glycine, serine and threonine metabolism: 14, 16
- Amino sugar and nucleotide sugar metabolism: 14, 16
- Nicotinate and nicotinamide metabolism: 14, 9
- Arginine and proline metabolism: 13, 9
- Ubiquinone and other terpenoid-quinone biosynthesis: 12, 3
- Pantothenate and CoA biosynthesis: 11, 8
- Pentose phosphate pathway: 11, 11
- Alanine, aspartate and glutamate metabolism: 10, 9
- Terpenoid backbone biosynthesis: 10, 7
- Lysine biosynthesis: 9, 4
- One carbon pool by folate: 9, 8
- Riboflavin metabolism: 9, 1
- Pyruvate metabolism: 8, 12
- Starch and sucrose metabolism: 8, 7
- Valine, leucine and isoleucine biosynthesis: 8, 6
- Galactose metabolism: 8, 17
- Peptidoglycan biosynthesis: 7, 4
- Alternate Carbon Metabolism: 7, 8
- Streptomycin biosynthesis: 6, 7
- Citrate cycle (TCA cycle): 6, 3
- Vitamin B6 metabolism: 6, 3
- Inorganic Ion Transport and Metabolism: 6, 9
- Thiamine metabolism: 5, 1
- Glutathione metabolism: 4, 4
- Methane metabolism: 3, 3
- Glycerolipid metabolism: 3, 5
- Transport, Outer Membrane Porin: 3, 4
- Valine, leucine and isoleucine degradation: 3, 1
- Fatty Acid Degradation: 3, 1
- Propanoate metabolism: 3, 4
- D-Glutamine and D-glutamate metabolism: 3, 3
- Cofactor and Prosthetic Group Biosynthesis: 3, 1
- Taurine and hypotaurine metabolism: 2, 2
- Inositol phosphate metabolism: 2, 1
- Fructose and mannose metabolism: 2, 4
- Phenylalanine metabolism: 2, 3
- Oxidative Phosphorylation: 2, 2
- Carbon fixation in photosynthetic organisms: 2, 2
- Pentose and glucuronate interconversions: 2, 2
- Butanoate metabolism: 2, 2
- superpathway of chorismate metabolism: 2, 1
- Lysine degradation: 2, 1
- D-Alanine metabolism: 2, 1
- Glyoxylate and dicarboxylate metabolism: 2, 1
- Transport, extracellular: 2, 1
- Benzoate degradation: 2, 2
- beta-Alanine metabolism: 2, 0
- Biosynthesis of siderophore group nonribosomal peptides: 1, 1
- S-adenosyl-L-methionine cycle I: 1, 1
- (aminomethyl)phosphonate degradation: 1, 1
- Cysteine Metabolism: 1, 1
- Transport, Vacuolar: 1, 0
- Purine and Pyrimidine Biosynthesis: 1, 3
- glycerol degradation I: 1, 1
- superpathway of phospholipid biosynthesis I (bacteria): 1, 2
- Peptidoglycan Metabolism: 1, 1
- Synthesis and degradation of ketone bodies: 1, 1
- Lipoic acid metabolism: 1, 1
- superoxide radicals degradation: 1, 1
- Nitrogen metabolism: 1, 1
- rubber biosynthesis: 1, 1
- Lipids: 1, 1
- heterolactic fermentation: 1, 1
- ATP biosynthesis: 1, 5
- Carbohydrates and related molecules: 1, 3
- acetoin degradation: 1, 4
- enterobacterial common antigen biosynthesis: 1, 1
- pyruvate fermentation to hexanol (engineered): 1, 1
- Methionine and cysteine metabolism: 1, 1
- Channel-type facilitator: 1, 4
- Nucleotide Metabolism: 1, 1
- superpathway of histidine, purine, and pyrimidine biosynthesis: 1, 3
- sedoheptulose bisphosphate bypass: 1, 1
- pentose phosphate pathway (oxidative branch) I: 1, 1
- Transport, periplasmatic: 1, 10
- L-leucine degradation I: 1, 0
- Teichoic acid biosynthesis: 1, 0
- Valine, leucine, and isoleucine metabolism: 1, 0
- Fatty acid synthesis: 1, 0
- poly(ribitol phosphate) wall teichoic acid biosynthesis I (B. subtilis): 1, 0
- L-lysine biosynthesis I: 1, 0
- L-isoleucine degradation I: 1, 0
- Citric Acid Cycle: 1, 0

Biomass reaction GramPositiveBiomass auto biomass: 41.2914 ATP + 0.00793966 NAD + 0.00793966 NADP + 0.00793966 CoA + 0.00793966 FAD + 0.00793966 Pyridoxal phosphate + 0.00793966 S-Adenosyl-L-methionine + 0.261005 L-Glutamate + 0.00793966 Heme + 0.00793966 Mn2+ + 0.409331 Glycine + 0.00793966 Zn2+ + 0.267561 L-Alanine + 0.0424026 GTP + 0.323695 L-Lysine + 0.148326 L-Aspartate + 0.00793966 GSH + 0.00793966 Sulfate + 0.193398 L-Arginine + 0.0261242 CTP + 0.261005 L-Glutamine + 0.216753 L-Serine + 0.00793966 TPP + 0.00793966 Cu2+ + 0.113498 L-Methionine + 0.0282247 UTP + 0.00793966 Ca2+ + 0.0544956 L-Tryptophan + 0.176189 L-Phenylalanine + 41.257 H+ + 0.11104 L-Tyrosine + 0.056954 L-Cysteine + 0.00793966 Tetrahydrofolate + 0.00793966 Cl- + 0.34746 L-Leucine + 0.0159912 dATP + 0.00793966 Putrescine + 0.0819482 L-Histidine + 0.161028 L-Proline + 0.148326 L-Asparagine + 0.00793966 Co2+ + 0.307716 L-Valine + 0.186842 L-Threonine + 0.00793966 Calomide + 0.00793966 10-Formyltetrahydrofolate + 0.00793966 K+ + 0.00793966 Riboflavin + 0.0108848 dGTP + 0.00793966 Mg + 0.00793966 Spermidine + 0.270429 L-Isoleucine + 0.00793966 5-Methyltetrahydrofolate + 0.0108848 dCTP + 0.0159912 TTP + 0.00793966 Siroheme + 0.00180606 Bactoprenyl diphosphate + 0.00793966 Fe2+ + 0.00793966 fe3 + 0.00180606 tcam + 0.00793966 ACP + 0.00793966 2-Demethylmenaquinone 8 + 0.00793966 Menaquinone 8 + 0.00858713 phosphatidylethanolamine dioctadecanoyl + 0.00858713 Phosphatidylglycerol dioctadecanoyl + 0.00793966 Ubiquinone-8 + 0.00180606 Peptidoglycan polymer (n subunits) + 0.00180606 glycerol teichoic acid (n=45), linked, unsubstituted + 0.00180606 glycerol teichoic acid (n=45), linked, D-ala substituted + 0.00180606 glycerol teichoic acid (n=45), linked, glucose substituted + 0.00858713 Diisoheptadecanoylphosphatidylethanolamine + 0.00858713 Dianteisoheptadecanoylphosphatidylethanolamine + 0.00858713 Diisoheptadecanoylphosphatidylglycerol + 0.00858713 Dianteisoheptadecanoylphosphatidylglycerol + 0.00180606 Stearoyllipoteichoic acid (n=24), linked, unsubstituted + 0.00180606 Isoheptadecanoyllipoteichoic acid (n=24), linked, unsubstituted + 0.00180606 Anteisoheptadecanoyllipoteichoic acid (n=24), linked, unsubstituted + 0.00180606 Stearoyllipoteichoic acid (n=24), linked, glucose substituted + 0.00180606 Isoheptadecanoyllipoteichoic acid (n=24), linked, glucose substituted + 0.00180606 Anteisoheptadecanoyllipoteichoic acid (n=24), linked, glucose substituted + 0.00180606 Stearoyllipoteichoic acid (n=24), linked, N-acetyl-D-glucosamine + 0.00180606 Isoheptadecanoyllipoteichoic acid (n=24), linked, N-acetyl-D-glucosamine + 0.00180606 Anteisoheptadecanoyllipoteichoic acid (n=24), linked, N-acetyl-D-glucosamine + 0.00180606 Stearoyllipoteichoic acid (n=24), linked, D-alanine substituted + 0.00180606 Isoheptadecanoyllipoteichoic acid (n=24), linked, D-alanine substituted + 0.00180606 Anteisoheptadecanoyllipoteichoic acid (n=24), linked, D-alanine substituted + 0.00858713 Stearoylcardiolipin (B. subtilis) + 0.00858713 Isoheptadecanoylcardiolipin (B. subtilis) + 0.00858713 Anteisoheptadecanoylcardiolipin (B. subtilis) + Protein biosynthesis + DNA replication + RNA transcription => 45.354 H2O + 41.257 ADP + 41.2491 Phosphate + 0.184898 PPi + 0.00793966 Dimethylbenzimidazole + 0.00793966 Cobinamide + Biomass + 0.00793966 apo-ACP + 0.00722423 Peptidoglycan polymer (n-1 subunits)